# Glycerolipid metabolism - Bacillus velezensis SQR9
KEGG pathway bamy00561
Organism: Bacillus velezensis SQR9 (Prokaryotes > Bacteria > Bacilli > Bacillus)
Derived from the reference map by orthology, which does not show that the pathway is active here.
Class: Metabolism > Lipid metabolism

## Acylglycerol degradation (module M00098, partly present)
1) Triacylglycerol => 1,2-Diacyl-sn-glycerol. Triacylglycerol + H2O <=> 1,2-Diacyl-sn-glycerol + Fatty acid (R02250, EC 3.1.1.3). Catalysed by triacylglycerol lipase: lip (V529_02640).
2) 1,2-Diacyl-sn-glycerol => 1-Acylglycerol. 1,2-Diacyl-sn-glycerol + H2O <=> 1-Acylglycerol + Fatty acid (R02687, EC 3.1.1.3). Catalysed by triacylglycerol lipase: lip.
3) 1-Acylglycerol => Glycerol. Reaction R01351. No gene is listed for this step.

## Further reactions
* 1-Acyl-sn-glycerol 3-phosphate => Phosphatidate. Phosphatidate + CoA <=> 1-Acyl-sn-glycerol 3-phosphate + Acyl-CoA (R02241, EC 2.3.1.51). Catalysed by 1-acyl-sn-glycerol-3-phosphate acyltransferase: yhdO (V529_09120), ypkP (V529_22000).
* Glycerol => sn-Glycerol 3-phosphate. ATP + Glycerol <=> ADP + sn-Glycerol 3-phosphate (R00847, EC 2.7.1.30). Catalysed by glycerol kinase: glpK (V529_08900).
* Acyl phosphate + sn-Glycerol 3-phosphate => 1-Acyl-sn-glycerol 3-phosphate. Acyl phosphate + sn-Glycerol 3-phosphate <=> 1-Acyl-sn-glycerol 3-phosphate + Orthophosphate (R12241, EC 2.3.1.275). Catalysed by acyl phosphate:glycerol-3-phosphate acyltransferase: yneS (V529_17570).
* 1,2-Diacyl-sn-glycerol => Phosphatidate. ATP + 1,2-Diacyl-sn-glycerol <=> ADP + Phosphatidate (R02240, EC 2.7.1.107). Catalysed by diacylglycerol kinase (ATP): yerQ (V529_06380).
* 1,2-Diacyl-sn-glycerol => 3-D-Glucosyl-1,2-diacylglycerol. UDP-glucose + 1,2-Diacyl-sn-glycerol <=> UDP + 3-D-Glucosyl-1,2-diacylglycerol (R02689, EC 2.4.1.315). Catalysed by processive 1,2-diacylglycerol beta-glucosyltransferase: ugtP (V529_22110).
* 3-D-Glucosyl-1,2-diacylglycerol => Diglucosyldiacylglycerol. 3-D-Glucosyl-1,2-diacylglycerol + UDP-glucose <=> Diglucosyldiacylglycerol + UDP (R04377, EC 2.4.1.315). Catalysed by processive 1,2-diacylglycerol beta-glucosyltransferase: ugtP.
* Diglucosyldiacylglycerol => Glycerophosphoglycoglycerolipid. Phosphatidylglycerol + Diglucosyldiacylglycerol <=> 1,2-Diacyl-sn-glycerol + Glycerophosphoglycoglycerolipid (R05081, EC 2.7.8.20). Catalysed by lipoteichoic acid synthase: yfnI (V529_06870), V529_07310, V529_33100.
* Digalactosyl-diacylglycerol => 1,2-Diacyl-3-beta-D-galactosyl-sn-glycerol. Digalactosyl-diacylglycerol + H2O <=> 1,2-Diacyl-3-beta-D-galactosyl-sn-glycerol + D-Galactose (R04470, EC 3.2.1.22). Catalysed by alpha-galactosidase: melA (V529_30070).
* alpha-Kojibiosyldiacylglycerol => Glycerophosphoglycoglycerolipid. Phosphatidylglycerol + alpha-Kojibiosyldiacylglycerol <=> 1,2-Diacyl-sn-glycerol + Glycerophosphoglycoglycerolipid (R10849, EC 2.7.8.20). Catalysed by lipoteichoic acid synthase: yfnI, V529_07310, V529_33100.
* Glycerol <=> Glycerone. Glycerol + NAD+ <=> Glycerone + NADH + H+ (R01034, EC 1.1.1.6). Catalysed by glycerol dehydrogenase: gldA (V529_05280).
* D-Glyceraldehyde <=> D-Glycerate. D-Glyceraldehyde + NAD+ + H2O <=> D-Glycerate + NADH + H+ (R01752, EC 1.2.1.3). Catalysed by aldehyde dehydrogenase (NAD+): dhaS (V529_19360), ywdH (V529_29500), aldX (V529_39560).
* D-Glycerate => 2-Phospho-D-glycerate. D-Glycerate + ATP <=> 2-Phospho-D-glycerate + ADP (R08572, EC 2.7.1.165). Catalysed by glycerate 2-kinase: glxK (V529_00140).
* Glycerol <=> D-Glyceraldehyde. Glycerol + NADP+ <=> D-Glyceraldehyde + NADPH + H+ (R01041, EC 1.1.1.2). Catalysed by alcohol dehydrogenase (NADP+): adhA (V529_05060).
* Acyl-[acyl-carrier protein] => Acyl phosphate. Acyl-[acyl-carrier protein] + Orthophosphate <=> Acyl phosphate + Acyl-carrier protein (R12240, EC 2.3.1.274). Catalysed by phosphate acyltransferase: plsX (V529_15290).
